One subsystem of clo.ace.001 (qks1lver/mass), a genome-scale metabolic model of Clostridium acetobutylicum ATCC 824: 8 reactions and 7 genes.

reaction | equation | compartment | EC | gene rule | PMID
acetylornithine transaminase | 2-Oxoglutarate + N-Acetylornithine <=> 0.69 H+ + L-Glutamate + N-Acetyl-L-glutamate 5-semialdehyde | cytoplasm | 2.6.1.11 | CAC2388 | -
glutamate 5-kinase | ATP + 0.2 H+ + L-Glutamate <=> ADP + L-Glutamyl 5-phosphate | cytoplasm | 2.7.2.11 | CAC3253 | -
glutamate-5-semialdehyde dehydrogenase | Orthophosphate + NADP+ + L-Glutamate 5-semialdehyde <=> 1.28 H+ + NADPH + L-Glutamyl 5-phosphate | cytoplasm | 1.2.1.41 | CAC3254 | -
amino-acid N-acetyltransferase | L-Glutamate + Acetyl-CoA <=> CoA + N-Acetyl-L-glutamate | cytoplasm | 2.3.1.1 | CAC2391|CAC3020 | -
glutamate N-acetyltransferase | 2.19 H+ + L-Glutamate + N-Acetylornithine <=> L-Ornithine + N-Acetyl-L-glutamate | cytoplasm | 2.3.1.35 | CAC2391|CAC3020 | -
Unassigned | Pyruvate + L-Ornithine <=> 2.86 H+ + L-Alanine + L-Glutamate 5-semialdehyde | cytoplasm | - | Unassigned | -
acetylglutamate kinase | ATP + 0.19 H+ + N-Acetyl-L-glutamate <=> ADP + N-Acetyl-L-glutamate 5-phosphate | cytoplasm | 2.7.2.8 | CAC2389 | -
N-acetyl-gamma-glutamyl-phosphate reductase | Orthophosphate + NADP+ + N-Acetyl-L-glutamate 5-semialdehyde <=> 1.29 H+ + NADPH + N-Acetyl-L-glutamate 5-phosphate | cytoplasm | 1.2.1.38 | CAC2390 | -

Subsystem: Urea cycle and metabolism of amino groups